Cardiolipin Biosynthesis CL(20:2(11Z,14Z)/18:1(9Z)/18:2(9Z,12Z)/18:2(9Z,12Z)) (SMP0698952)

Organism: Rattus norvegicus
Category: Metabolite Pathway / Metabolic
Propagated by homology from SMP0240570

Description:
Cardiolipin (CL) is an important component of the inner mitochondrial membrane where it constitutes about 20% of the total lipid composition. It is essential for the optimal function of numerous enzymes that are involved in mitochondrial energy metabolism (Wikipedia). Cardiolipin biosynthesis occurs mainly in the mitochondria, but there also exists an alternative synthesis route for CDP-diacylglycerol that takes place in the endoplasmic reticulum. This second route may supplement this pathway. All membrane-localized enzymes are coloured dark green in the image. First, dihydroxyacetone phosphate (or glycerone phosphate) from glycolysis is used by the cytosolic enzyme glycerol-3-phosphate dehydrogenase [NAD(+)] to synthesize sn-glycerol 3-phosphate. Second, the mitochondrial outer membrane enzyme glycerol-3-phosphate acyltransferase esterifies an acyl-group to the sn-1 position of sn-glycerol 3-phosphate to form 1-acyl-sn-glycerol 3-phosphate (lysophosphatidic acid or LPA). Third, the enzyme 1-acyl-sn-glycerol-3-phosphate acyltransferase converts LPA into phosphatidic acid (PA or 1,2-diacyl-sn-glycerol 3-phosphate) by esterifying an acyl-group to the sn-2 position of the glycerol backbone. PA is then transferred to the inner mitochondrial membrane to continue cardiolipin synthesis. Fourth, magnesium-dependent phosphatidate cytidylyltransferase catalyzes the conversion of PA into CDP-diacylglycerol. Fifth, CDP-diacylglycerol--glycerol-3-phosphate 3-phosphatidyltransferase synthesizes phosphatidylglycerophosphate (PGP). Sixth, phosphatidylglycerophosphatase and protein-tyrosine phosphatase dephosphorylates PGP to form phosphatidylglycerol (PG). Last, cardiolipin synthase catalyzes the synthesis of cardiolipin by transferring a phosphatidyl group from a second CDP-diacylglycerol to PG. It requires a divalent metal cation cofactor.

References:
PMID 15057822, PMID 22673903, PMID 15489334, PMID 15632090